Mycolic acid biosynthesis - Chlamydia trachomatis D/SotonD1
KEGG pathway ctrd00074
Organism: Chlamydia trachomatis D/SotonD1 (Prokaryotes > Bacteria > Chlamydiota > Chlamydia)
Genes are placed on KEGG's reference pathway by orthology. The organism may not use every step.
Only part of this genome's gene assignments is listed here.
Class: Metabolism > Lipid metabolism

Reactions:
* Malonyl-CoA + Acyl-carrier protein => Malonyl-[acyl-carrier protein]. Malonyl-CoA + Acyl-carrier protein <=> CoA + Malonyl-[acyl-carrier protein] (R01626, EC 2.3.1.39). Catalysed by [acyl-carrier-protein] S-malonyltransferase: SOTOND1_00248.
* Apo-[acyl-carrier protein] => Acyl-carrier protein. CoA + Apo-[acyl-carrier protein] <=> Adenosine 3',5'-bisphosphate + Acyl-carrier protein (R01625, EC 2.7.8.7). Catalysed by holo-[acyl-carrier protein] synthase: SOTOND1_00102.
